One subsystem of 548476.3 (emmamglass/ProbioticsAndWomensHealth), a genome-scale metabolic model of Corynebacterium aurimucosum ATCC 700975: 6 reactions and 1 gene.
The model file names no subsystems; reactions are grouped by the subsystem or pathway that their identifiers have in BiGG, VMH, KEGG or MetaCyc, so a group may be only a fragment of its pathway.
Identifiers like car:cauri_1155 are KEGG genes, often of other species, which seem to stand in for this genome's matching genes.

reaction | equation | compartment | EC | gene rule | PMID
2-(2'-methylthio)ethylmalate hydroxymutase | 2-(2'-Methylthio)ethylmalate <=> 3-(2'-Methylthio)ethylmalate | cytosol | 5.4.4.- | car:cauri_1155 | -
2-(3'-methylthio)heptylmalate hydroxymutase | 2-(7'-Methylthio)heptylmalate <=> 3-(7'-Methylthio)heptylmalate | cytosol | 5.4.4.- | car:cauri_1155 | -
2-(3'-methylthio)butylmalate hydroxymutase | 2-(4'-Methylthio)butylmalate <=> 3-(4'-Methylthio)butylmalate | cytosol | 5.4.4.- | car:cauri_1155 | -
2-(3'-methylthio)pentylmalate hydroxymutase | 2-(5'-Methylthio)pentylmalate <=> 3-(5'-Methylthio)pentylmalate | cytosol | 5.4.4.- | car:cauri_1155 | -
2-(3'-methylthio)hexylmalate hydroxymutase | 2-(6'-Methylthio)hexylmalate <=> 3-(6'-Methylthio)hexylmalate | cytosol | 5.4.4.- | car:cauri_1155 | -
2-(3'-methylthio)propylmalate hydroxymutase | 2-(3'-Methylthio)propylmalate <=> 3-(3'-Methylthio)propylmalate | cytosol | 5.4.4.- | car:cauri_1155 | -

Subsystem: Glucosinolate biosynthesis